# Biosynthesis of secondary metabolites - Desulfococcus multivorans (part 1 of 2)
KEGG pathway dml01110
Organism: Desulfococcus multivorans (Prokaryotes > Bacteria > Thermodesulfobacteriota > Desulfococcus)
Derived from the reference map by orthology, which does not show that the pathway is active here.
Class: Pathway map

[Valine/isoleucine biosynthesis, pyruvate => valine / 2-oxobutanoate => isoleucine (module M00019, complete in this genome)]
(1) Pyruvate <=> (S)-2-Acetolactate. (S)-2-Acetolactate + CO2 <=> 2 Pyruvate (R00226, EC 2.2.1.6). Catalysed by acetolactate synthase I/II/III large subunit: ilvI (Dmul_23500); acetolactate synthase I/III small subunit: ilvH (Dmul_23510).
(2) (S)-2-Acetolactate <=> 3-Hydroxy-3-methyl-2-oxobutanoic acid (R05071, EC 1.1.1.86). Catalysed by ketol-acid reductoisomerase: ilvC (Dmul_23520).
(3) 3-Hydroxy-3-methyl-2-oxobutanoic acid <=> (R)-2,3-Dihydroxy-3-methylbutanoate. (R)-2,3-Dihydroxy-3-methylbutanoate + NADP+ <=> 3-Hydroxy-3-methyl-2-oxobutanoic acid + NADPH + H+ (R04440, EC 1.1.1.86). Catalysed by ketol-acid reductoisomerase: ilvC.
- Alternative to steps 2-3: (S)-2-Acetolactate => (R)-2,3-Dihydroxy-3-methylbutanoate. (R)-2,3-Dihydroxy-3-methylbutanoate + NADP+ <=> (S)-2-Acetolactate + NADPH + H+ (R04439, EC 1.1.1.86). Catalysed by ketol-acid reductoisomerase: ilvC.
(4) (R)-2,3-Dihydroxy-3-methylbutanoate <=> 3-Methyl-2-oxobutanoic acid. (R)-2,3-Dihydroxy-3-methylbutanoate <=> 3-Methyl-2-oxobutanoic acid + H2O (R04441, EC 4.2.1.9). Catalysed by dihydroxy-acid dehydratase: ilvD (Dmul_23490).
(5) 3-Methyl-2-oxobutanoic acid <=> L-Valine. L-Valine + 2-Oxoglutarate <=> 3-Methyl-2-oxobutanoic acid + L-Glutamate (R01214, EC 2.6.1.42). Catalysed by branched-chain amino acid aminotransferase: ilvE1 (Dmul_00440), ilvE2 (Dmul_08880), dat (Dmul_11190).
(6) New starting compound: 2-Oxobutanoate <=> (S)-2-Aceto-2-hydroxybutanoate. Pyruvate + 2-Oxobutanoate <=> (S)-2-Aceto-2-hydroxybutanoate + CO2 (R08648, EC 2.2.1.6). Catalysed by acetolactate synthase I/II/III large subunit: ilvI; acetolactate synthase I/III small subunit: ilvH.
(7) (S)-2-Aceto-2-hydroxybutanoate <=> (R)-3-Hydroxy-3-methyl-2-oxopentanoate (R05069, EC 1.1.1.86). Catalysed by ketol-acid reductoisomerase: ilvC.
(8) (R)-3-Hydroxy-3-methyl-2-oxopentanoate <=> (R)-2,3-Dihydroxy-3-methylpentanoate. (R)-2,3-Dihydroxy-3-methylpentanoate + NADP+ <=> (R)-3-Hydroxy-3-methyl-2-oxopentanoate + NADPH + H+ (R05068, EC 1.1.1.86). Catalysed by ketol-acid reductoisomerase: ilvC.
(9) (R)-2,3-Dihydroxy-3-methylpentanoate <=> (S)-3-Methyl-2-oxopentanoic acid. (R)-2,3-Dihydroxy-3-methylpentanoate <=> (S)-3-Methyl-2-oxopentanoic acid + H2O (R05070, EC 4.2.1.9). Catalysed by dihydroxy-acid dehydratase: ilvD.
(10) (S)-3-Methyl-2-oxopentanoic acid <=> L-Isoleucine. L-Isoleucine + 2-Oxoglutarate <=> (S)-3-Methyl-2-oxopentanoic acid + L-Glutamate (R02199, EC 2.6.1.42). Catalysed by branched-chain amino acid aminotransferase: ilvE1, ilvE2, dat.

[Lysine biosynthesis, DAP aminotransferase pathway, aspartate => lysine (module M00527, complete in this genome)]
(1) L-Aspartate <=> 4-Phospho-L-aspartate. ATP + L-Aspartate <=> ADP + 4-Phospho-L-aspartate (R00480, EC 2.7.2.4). Catalysed by aspartate kinase: lysC1 (Dmul_07680), lysC2 (Dmul_09400).
(2) 4-Phospho-L-aspartate <=> L-Aspartate 4-semialdehyde. L-Aspartate 4-semialdehyde + Orthophosphate + NADP+ <=> 4-Phospho-L-aspartate + NADPH + H+ (R02291, EC 1.2.1.11). Catalysed by aspartate-semialdehyde dehydrogenase: asd (Dmul_36350).
(3) L-Aspartate 4-semialdehyde <=> (2S,4S)-4-Hydroxy-2,3,4,5-tetrahydrodipicolinate. L-Aspartate 4-semialdehyde + Pyruvate <=> (2S,4S)-4-Hydroxy-2,3,4,5-tetrahydrodipicolinate + H2O (R10147, EC 4.3.3.7). Catalysed by 4-hydroxy-tetrahydrodipicolinate synthase: dapA (Dmul_28210).
(4) (2S,4S)-4-Hydroxy-2,3,4,5-tetrahydrodipicolinate <=> 2,3,4,5-Tetrahydrodipicolinate. 2,3,4,5-Tetrahydrodipicolinate + NAD+ + H2O <=> (2S,4S)-4-Hydroxy-2,3,4,5-tetrahydrodipicolinate + NADH + H+ (R04198, EC 1.17.1.8). Catalysed by 4-hydroxy-tetrahydrodipicolinate reductase: dapB (Dmul_29580). Alternatively: 2,3,4,5-Tetrahydrodipicolinate + NADP+ + H2O <=> (2S,4S)-4-Hydroxy-2,3,4,5-tetrahydrodipicolinate + NADPH + H+ (R04199, EC 1.17.1.8). Catalysed by 4-hydroxy-tetrahydrodipicolinate reductase: dapB.
(5) 2,3,4,5-Tetrahydrodipicolinate <=> LL-2,6-Diaminoheptanedioate. LL-2,6-Diaminoheptanedioate + 2-Oxoglutarate <=> 2,3,4,5-Tetrahydrodipicolinate + L-Glutamate + H2O (R07613, EC 2.6.1.83). Catalysed by LL-diaminopimelate aminotransferase: dapL1 (Dmul_13730).
(6) LL-2,6-Diaminoheptanedioate <=> meso-2,6-Diaminoheptanedioate (R02735, EC 5.1.1.7). Catalysed by diaminopimelate epimerase: dapF (Dmul_23140).
(7) meso-2,6-Diaminoheptanedioate <=> L-Lysine. meso-2,6-Diaminoheptanedioate <=> L-Lysine + CO2 (R00451, EC 4.1.1.20). Catalysed by diaminopimelate decarboxylase: lysA1 (Dmul_09610), lysA2 (Dmul_17270).

[Shikimate pathway, phosphoenolpyruvate + erythrose-4P => chorismate (module M00022, complete in this genome)]
(1) Phosphoenolpyruvate + D-Erythrose 4-phosphate <=> 2-Dehydro-3-deoxy-D-arabino-heptonate 7-phosphate. Phosphoenolpyruvate + D-Erythrose 4-phosphate + H2O <=> 2-Dehydro-3-deoxy-D-arabino-heptonate 7-phosphate + Orthophosphate (R01826, EC 2.5.1.54). Catalysed by 3-deoxy-7-phosphoheptulonate synthase: aroF (Dmul_19760); 3-deoxy-7-phosphoheptulonate synthase: aroF (Dmul_18280).
(2) 2-Dehydro-3-deoxy-D-arabino-heptonate 7-phosphate <=> 3-Dehydroquinate. 2-Dehydro-3-deoxy-D-arabino-heptonate 7-phosphate <=> 3-Dehydroquinate + Orthophosphate (R03083, EC 4.2.3.4). Catalysed by 3-dehydroquinate synthase: aroB (Dmul_19770).
(3) 3-Dehydroquinate <=> 3-Dehydroshikimate. 3-Dehydroquinate <=> 3-Dehydroshikimate + H2O (R03084, EC 4.2.1.10). Catalysed by 3-dehydroquinate dehydratase II: aroQ (Dmul_02510).
(4) 3-Dehydroshikimate <=> Shikimate. Shikimate + NADP+ <=> 3-Dehydroshikimate + NADPH + H+ (R02413, EC 1.1.1.25). Catalysed by shikimate dehydrogenase: aroE (Dmul_19800).
(5) Shikimate <=> Shikimate 3-phosphate. ATP + Shikimate <=> ADP + Shikimate 3-phosphate (R02412, EC 2.7.1.71). Catalysed by shikimate kinase: aroK (Dmul_02500).
(6) Shikimate 3-phosphate <=> 5-O-(1-Carboxyvinyl)-3-phosphoshikimate. Phosphoenolpyruvate + Shikimate 3-phosphate <=> Orthophosphate + 5-O-(1-Carboxyvinyl)-3-phosphoshikimate (R03460, EC 2.5.1.19). Catalysed by 3-phosphoshikimate 1-carboxyvinyltransferase: aroA (Dmul_19810).
(7) 5-O-(1-Carboxyvinyl)-3-phosphoshikimate <=> Chorismate. 5-O-(1-Carboxyvinyl)-3-phosphoshikimate <=> Chorismate + Orthophosphate (R01714, EC 4.2.3.5). Catalysed by chorismate synthase: aroC (Dmul_19820).

[Tryptophan biosynthesis, chorismate => tryptophan (module M00023, complete in this genome)]
(1) Chorismate <=> Anthranilate. Chorismate + Ammonia <=> Anthranilate + Pyruvate + H2O (R00985, EC 4.1.3.27). Catalysed by anthranilate synthase component I: trpE1 (Dmul_21180); anthranilate synthase component II: trpG1 (Dmul_21170). Alternatively: Chorismate + L-Glutamine <=> Anthranilate + Pyruvate + L-Glutamate (R00986, EC 4.1.3.27). Catalysed by anthranilate synthase component I: trpE1; anthranilate synthase component II: trpG1.
(2) Anthranilate <=> N-(5-Phospho-D-ribosyl)anthranilate. N-(5-Phospho-D-ribosyl)anthranilate + Diphosphate <=> Anthranilate + 5-Phospho-alpha-D-ribose 1-diphosphate (R01073, EC 2.4.2.18). Catalysed by anthranilate phosphoribosyltransferase: trpD (Dmul_16500), trpD (Dmul_21160).
(3) N-(5-Phospho-D-ribosyl)anthranilate <=> 1-(2-Carboxyphenylamino)-1-deoxy-D-ribulose 5-phosphate (R03509, EC 5.3.1.24). Catalysed by phosphoribosylanthranilate isomerase: Dmul_20540, trpF (Dmul_21140).
(4) 1-(2-Carboxyphenylamino)-1-deoxy-D-ribulose 5-phosphate <=> Indoleglycerol phosphate. 1-(2-Carboxyphenylamino)-1-deoxy-D-ribulose 5-phosphate <=> Indoleglycerol phosphate + CO2 + H2O (R03508, EC 4.1.1.48). Catalysed by indole-3-glycerol phosphate synthase: trpC (Dmul_21150).
(5) Indoleglycerol phosphate <=> L-Tryptophan. L-Serine + Indoleglycerol phosphate <=> L-Tryptophan + D-Glyceraldehyde 3-phosphate + H2O (R02722, EC 4.2.1.20). Catalysed by tryptophan synthase alpha chain: trpA (Dmul_28390); tryptophan synthase beta chain: trpB2 (Dmul_28400); tryptophan synthase beta chain: trpB1 (Dmul_15430).

[Glyoxylate cycle (module M00012, complete in this genome)]
(1) Acetyl-CoA + Oxaloacetate <=> Citrate. Citrate + CoA <=> Acetyl-CoA + H2O + Oxaloacetate (R00351, EC 2.3.3.1, 2.3.3.5). Catalysed by citrate synthase: gltA1 (Dmul_31220), gltA2 (Dmul_35200).
(2) Citrate <=> cis-Aconitate. Citrate <=> cis-Aconitate + H2O (R01325, EC 4.2.1.3). Catalysed by aconitate hydratase: acnA (Dmul_10470).
(3) cis-Aconitate <=> Isocitrate. Isocitrate <=> cis-Aconitate + H2O (R01900, EC 4.2.1.3). Catalysed by aconitate hydratase: acnA.
(4) Isocitrate <=> Glyoxylate. Isocitrate <=> Succinate + Glyoxylate (R00479, EC 4.1.3.1). Catalysed by isocitrate/methylisocitrate lyase: aceA (Dmul_36570).
(5) Acetyl-CoA + Glyoxylate <=> (S)-Malate. (S)-Malate + CoA <=> Acetyl-CoA + H2O + Glyoxylate (R00472, EC 2.3.3.9). Catalysed by malate synthase: mls (Dmul_36580).
(6) (S)-Malate <=> Oxaloacetate. (S)-Malate + NAD+ <=> Oxaloacetate + NADH + H+ (R00342, EC 1.1.1.37). Catalysed by malate dehydrogenase: mdh (Dmul_21750).

[Threonine biosynthesis, aspartate => homoserine => threonine (module M00018, complete in this genome)]
(1) L-Aspartate <=> 4-Phospho-L-aspartate. Reaction R00480 (lysC1, lysC2), as in step 1 of module M00527.
(2) 4-Phospho-L-aspartate <=> L-Aspartate 4-semialdehyde. Reaction R02291 (asd), as in step 2 of module M00527.
(3) L-Aspartate 4-semialdehyde <=> L-Homoserine. L-Homoserine + NAD+ <=> L-Aspartate 4-semialdehyde + NADH + H+ (R01773, EC 1.1.1.3). Catalysed by homoserine dehydrogenase: hom (Dmul_39000); bifunctional aspartokinase / homoserine dehydrogenase 1: lysC1. Alternatively: L-Homoserine + NADP+ <=> L-Aspartate 4-semialdehyde + NADPH + H+ (R01775, EC 1.1.1.3). Catalysed by homoserine dehydrogenase: hom; bifunctional aspartokinase / homoserine dehydrogenase 1: lysC1.
(4) L-Homoserine <=> O-Phospho-L-homoserine. ATP + L-Homoserine <=> ADP + O-Phospho-L-homoserine (R01771, EC 2.7.1.39). Catalysed by phosphoserine / homoserine phosphotransferase: Dmul_39010.
(5) O-Phospho-L-homoserine <=> L-Threonine. O-Phospho-L-homoserine + H2O <=> L-Threonine + Orthophosphate (R01466, EC 4.2.3.1). Catalysed by threonine synthase: thrC (Dmul_07830), thrC (Dmul_10750).

[Leucine biosynthesis, 2-oxoisovalerate => 2-oxoisocaproate (module M00432, complete in this genome)]
(1) 3-Methyl-2-oxobutanoic acid + Acetyl-CoA <=> alpha-Isopropylmalate. alpha-Isopropylmalate + CoA <=> Acetyl-CoA + 3-Methyl-2-oxobutanoic acid + H2O (R01213, EC 2.3.3.13). Catalysed by 2-isopropylmalate synthase: leuA1 (Dmul_23530), leuA2 (Dmul_23540).
(2) alpha-Isopropylmalate <=> (2R,3S)-3-Isopropylmalate. alpha-Isopropylmalate <=> 2-Isopropylmaleate + H2O (R03968, EC 4.2.1.33). Catalysed by 3-isopropylmalate/(R)-2-methylmalate dehydratase large subunit: leuC (Dmul_34030); 3-isopropylmalate/(R)-2-methylmalate dehydratase small subunit: leuD (Dmul_34020). Then: (2R,3S)-3-Isopropylmalate <=> 2-Isopropylmaleate + H2O (R04001, EC 4.2.1.33). Catalysed by 3-isopropylmalate/(R)-2-methylmalate dehydratase large subunit: leuC; 3-isopropylmalate/(R)-2-methylmalate dehydratase small subunit: leuD.
(3) (2R,3S)-3-Isopropylmalate => 4-Methyl-2-oxopentanoate. (2R,3S)-3-Isopropylmalate + NAD+ <=> (2S)-2-Isopropyl-3-oxosuccinate + NADH + H+ (R04426, EC 1.1.1.85). Catalysed by 3-isopropylmalate dehydrogenase: leuB (Dmul_35620). Then: 4-Methyl-2-oxopentanoate + CO2 <=> (2S)-2-Isopropyl-3-oxosuccinate (R01652). Non-enzymatic.

[dTDP-L-Rha biosynthesis, Glc-1P => dTDP-L-Rha (module M00793, complete in this genome)]
(1) D-Glucose 1-phosphate <=> dTDP-glucose. dTTP + D-Glucose 1-phosphate <=> Diphosphate + dTDP-glucose (R02328, EC 2.7.7.24). Catalysed by glucose-1-phosphate thymidylyltransferase: rmlA (Dmul_07470), Dmul_32690.
(2) dTDP-glucose <=> dTDP-4-oxo-6-deoxy-D-glucose. dTDP-glucose <=> dTDP-4-oxo-6-deoxy-D-glucose + H2O (R06513, EC 4.2.1.46). Catalysed by dTDP-glucose 4,6-dehydratase: rmlB (Dmul_07490).
(3) dTDP-4-oxo-6-deoxy-D-glucose <=> dTDP-4-dehydro-beta-L-rhamnose (R06514, EC 5.1.3.13). Catalysed by dTDP-4-dehydrorhamnose 3,5-epimerase: rmlC (Dmul_07460), Dmul_32700.
(4) dTDP-4-dehydro-beta-L-rhamnose <=> dTDP-L-rhamnose. dTDP-L-rhamnose + NADP+ <=> dTDP-4-dehydro-beta-L-rhamnose + NADPH + H+ (R02777, EC 1.1.1.133). Catalysed by dTDP-4-dehydrorhamnose reductase: rmlD (Dmul_07480).

[Heme biosynthesis, archaea, siroheme => heme (module M00847, complete in this genome)]
(1) Siroheme <=> 12,18-Didecarboxysiroheme. Siroheme <=> 12,18-Didecarboxysiroheme + 2 CO2 (R12000, EC 4.1.1.111). Catalysed by siroheme decarboxylase: Dmul_30620, Dmul_30780.
(2) 12,18-Didecarboxysiroheme <=> Fe-coproporphyrin III (R12001). Catalysed by Fe-coproporphyrin III synthase: Dmul_04790, Dmul_05600, Dmul_12490.
(3) Fe-coproporphyrin III <=> Heme. Fe-coproporphyrin III + 2 S-Adenosyl-L-methionine <=> Heme + 2 CO2 + 2 5'-Deoxyadenosine + 2 L-Methionine (R12002, EC 1.3.98.6). Catalysed by AdoMet-dependent heme synthase: pqqE (Dmul_12470).

[Cysteine biosynthesis, serine => cysteine (module M00021, complete in this genome)]
(1) L-Serine <=> O-Acetyl-L-serine. L-Serine + Acetyl-CoA <=> O-Acetyl-L-serine + CoA (R00586, EC 2.3.1.30). Catalysed by serine O-acetyltransferase: cysE (Dmul_25390).
(2) O-Acetyl-L-serine + Hydrogen sulfide <=> L-Cysteine. O-Acetyl-L-serine + Hydrogen sulfide <=> L-Cysteine + Acetate (R00897, EC 2.5.1.47). Catalysed by cysteine synthase: cysK (Dmul_25380).

[Histidine biosynthesis, PRPP => histidine (module M00026, partly present)]
(1) 5-Phospho-alpha-D-ribose 1-diphosphate <=> 1-(5-Phospho-D-ribosyl)-ATP. 1-(5-Phospho-D-ribosyl)-ATP + Diphosphate <=> ATP + 5-Phospho-alpha-D-ribose 1-diphosphate (R01071, EC 2.4.2.17). Catalysed by ATP phosphoribosyltransferase: hisG (Dmul_38020).
(2) 1-(5-Phospho-D-ribosyl)-ATP <=> Phosphoribosyl-AMP. Reaction R04035. No gene is listed for this step.
(3) Phosphoribosyl-AMP <=> 5-(5-Phospho-D-ribosylaminoformimino)-1-(5-phosphoribosyl)-imidazole-4-carboxamide. Phosphoribosyl-AMP + H2O <=> 5-(5-Phospho-D-ribosylaminoformimino)-1-(5-phosphoribosyl)-imidazole-4-carboxamide (R04037, EC 3.5.4.19). Catalysed by phosphoribosyl-AMP cyclohydrolase: hisI (Dmul_38030).
(4) 5-(5-Phospho-D-ribosylaminoformimino)-1-(5-phosphoribosyl)-imidazole-4-carboxamide <=> N-(5'-Phospho-D-1'-ribulosylformimino)-5-amino-1-(5''-phospho-D-ribosyl)-4-imidazolecarboxamide (R04640, EC 5.3.1.16). Catalysed by phosphoribosylformimino-5-aminoimidazole carboxamide ribotide isomerase: hisA (Dmul_24040).
(5) N-(5'-Phospho-D-1'-ribulosylformimino)-5-amino-1-(5''-phospho-D-ribosyl)-4-imidazolecarboxamide <=> D-erythro-1-(Imidazol-4-yl)glycerol 3-phosphate. N-(5'-Phospho-D-1'-ribulosylformimino)-5-amino-1-(5''-phospho-D-ribosyl)-4-imidazolecarboxamide + L-Glutamine <=> D-erythro-1-(Imidazol-4-yl)glycerol 3-phosphate + 1-(5'-Phosphoribosyl)-5-amino-4-imidazolecarboxamide + L-Glutamate (R04558, EC 4.3.2.10). Catalysed by imidazole glycerol-phosphate synthase: hisHF (Dmul_08250); imidazole glycerol-phosphate synthase subunit HisF: hisF (Dmul_22810).
(6) D-erythro-1-(Imidazol-4-yl)glycerol 3-phosphate <=> 3-(Imidazol-4-yl)-2-oxopropyl phosphate. D-erythro-1-(Imidazol-4-yl)glycerol 3-phosphate <=> 3-(Imidazol-4-yl)-2-oxopropyl phosphate + H2O (R03457, EC 4.2.1.19). Catalysed by imidazoleglycerol-phosphate dehydratase: hisB (Dmul_24060).
(7) 3-(Imidazol-4-yl)-2-oxopropyl phosphate <=> L-Histidinol phosphate. L-Histidinol phosphate + 2-Oxoglutarate <=> 3-(Imidazol-4-yl)-2-oxopropyl phosphate + L-Glutamate (R03243, EC 2.6.1.9). Catalysed by histidinol-phosphate aminotransferase: hisC (Dmul_16580).
(8) L-Histidinol phosphate <=> L-Histidinol. L-Histidinol phosphate + H2O <=> L-Histidinol + Orthophosphate (R03013, EC 3.1.3.15). Catalysed by histidinol-phosphatase (PHP family): hisJ (Dmul_32800).
(9) L-Histidinol <=> L-Histidinal. L-Histidinol + NAD+ <=> L-Histidinal + NADH + H+ (R03012, EC 1.1.1.23). Catalysed by histidinol dehydrogenase: hisD (Dmul_26640).
(10) L-Histidinal <=> L-Histidine. L-Histidinal + H2O + NAD+ <=> L-Histidine + NADH + H+ (R01163, EC 1.1.1.23). Catalysed by histidinol dehydrogenase: hisD.

[Riboflavin biosynthesis, plants and bacteria, GTP => riboflavin/FMN/FAD (module M00125, partly present)]
(1) GTP <=> 2,5-Diamino-6-(5-phospho-D-ribosylamino)pyrimidin-4(3H)-one. GTP + 4 H2O <=> Formate + 2,5-Diamino-6-(5-phospho-D-ribosylamino)pyrimidin-4(3H)-one + 2 Orthophosphate (R00425, EC 3.5.4.25). Catalysed by 3,4-dihydroxy 2-butanone 4-phosphate synthase / GTP cyclohydrolase II: ribBA (Dmul_15460).
(2) 2,5-Diamino-6-(5-phospho-D-ribosylamino)pyrimidin-4(3H)-one <=> 5-Amino-6-(5'-phosphoribosylamino)uracil. 2,5-Diamino-6-(5-phospho-D-ribosylamino)pyrimidin-4(3H)-one + H2O <=> 5-Amino-6-(5'-phosphoribosylamino)uracil + Ammonia (R03459, EC 3.5.4.26). Catalysed by diaminohydroxyphosphoribosylaminopyrimidine deaminase / 5-amino-6-(5-phosphoribosylamino)uracil reductase: ribD (Dmul_15480).
(3) 5-Amino-6-(5'-phosphoribosylamino)uracil <=> 5-Amino-6-(5'-phospho-D-ribitylamino)uracil. 5-Amino-6-(5'-phospho-D-ribitylamino)uracil + NADP+ <=> 5-Amino-6-(5'-phosphoribosylamino)uracil + NADPH + H+ (R03458, EC 1.1.1.193). Catalysed by diaminohydroxyphosphoribosylaminopyrimidine deaminase / 5-amino-6-(5-phosphoribosylamino)uracil reductase: ribD.
(4) 5-Amino-6-(5'-phospho-D-ribitylamino)uracil <=> 5-Amino-6-(1-D-ribitylamino)uracil. Reaction R07280. No gene is listed for this step.
(5) New starting compound: D-Ribulose 5-phosphate <=> L-3,4-Dihydroxybutan-2-one 4-phosphate. D-Ribulose 5-phosphate <=> L-3,4-Dihydroxybutan-2-one 4-phosphate + Formate (R07281, EC 4.1.99.12). Catalysed by 3,4-dihydroxy 2-butanone 4-phosphate synthase / GTP cyclohydrolase II: ribBA.
(6) 5-Amino-6-(1-D-ribitylamino)uracil + L-3,4-Dihydroxybutan-2-one 4-phosphate <=> 6,7-Dimethyl-8-(D-ribityl)lumazine. 5-Amino-6-(1-D-ribitylamino)uracil + L-3,4-Dihydroxybutan-2-one 4-phosphate <=> 6,7-Dimethyl-8-(D-ribityl)lumazine + 2 H2O + Orthophosphate (R04457, EC 2.5.1.78). Catalysed by 6,7-dimethyl-8-ribityllumazine synthase: ribH (Dmul_15450).
(7) 6,7-Dimethyl-8-(D-ribityl)lumazine <=> Riboflavin. 2 6,7-Dimethyl-8-(D-ribityl)lumazine <=> Riboflavin + 5-Amino-6-(1-D-ribitylamino)uracil (R00066, EC 2.5.1.9). Catalysed by riboflavin synthase: ribE (Dmul_15470).
(8) Riboflavin <=> FMN. ATP + Riboflavin <=> ADP + FMN (R00549, EC 2.7.1.26). Catalysed by riboflavin kinase / FMN adenylyltransferase: ribF (Dmul_22040).
(9) FMN <=> FAD. ATP + FMN <=> Diphosphate + FAD (R00161, EC 2.7.7.2). Catalysed by riboflavin kinase / FMN adenylyltransferase: ribF.

[Heme biosynthesis, plants and bacteria, glutamate => heme (module M00121, partly present)]
(1) L-Glutamate <=> L-Glutamyl-tRNA(Glu). tRNA(Glu) + L-Glutamate + ATP <=> L-Glutamyl-tRNA(Glu) + Diphosphate + AMP (R05578, EC 6.1.1.17). Catalysed by glutamyl-tRNA synthetase: gltX (Dmul_28020).
(2) L-Glutamyl-tRNA(Glu) <=> (S)-4-Amino-5-oxopentanoate. L-Glutamyl-tRNA(Glu) + NADPH + H+ <=> (S)-4-Amino-5-oxopentanoate + tRNA(Glu) + NADP+ (R04109, EC 1.2.1.70). Catalysed by glutamyl-tRNA reductase: hemA (Dmul_05910).
(3) (S)-4-Amino-5-oxopentanoate <=> 5-Aminolevulinate. 5-Aminolevulinate <=> (S)-4-Amino-5-oxopentanoate (R02272, EC 5.4.3.8). Catalysed by glutamate-1-semialdehyde 2,1-aminomutase: hemL (Dmul_31330).
(4) 5-Aminolevulinate <=> Porphobilinogen. 2 5-Aminolevulinate <=> Porphobilinogen + 2 H2O (R00036, EC 4.2.1.24). Catalysed by porphobilinogen synthase: hemB (Dmul_12480).
(5) Porphobilinogen <=> Hydroxymethylbilane. 4 Porphobilinogen + H2O <=> Hydroxymethylbilane + 4 Ammonia (R00084, EC 2.5.1.61). Catalysed by hydroxymethylbilane synthase: hemC (Dmul_38300).
(6) Hydroxymethylbilane <=> Uroporphyrinogen III. Hydroxymethylbilane <=> Uroporphyrinogen III + H2O (R03165, EC 4.2.1.75). Catalysed by uroporphyrinogen III methyltransferase / synthase: cobA (Dmul_38310).
(7) Uroporphyrinogen III <=> Coproporphyrinogen III. Uroporphyrinogen III <=> Coproporphyrinogen III + 4 CO2 (R03197, EC 4.1.1.37). Catalysed by uroporphyrinogen decarboxylase: hemE (Dmul_02370), Dmul_26450.
(8) Coproporphyrinogen III <=> Protoporphyrinogen IX. Reaction R03220 or R06895. No gene is listed for this step.
(9) Protoporphyrinogen IX => Protoporphyrin. Reaction R03222 or R09489 or R12605. No gene is listed for this step.
(10) Protoporphyrin <=> Heme. Reaction R00310. No gene is listed for this step.

[C5 isoprenoid biosynthesis, non-mevalonate pathway (module M00096, partly present)]
(1) D-Glyceraldehyde 3-phosphate + Pyruvate <=> 1-Deoxy-D-xylulose 5-phosphate. Pyruvate + D-Glyceraldehyde 3-phosphate <=> 1-Deoxy-D-xylulose 5-phosphate + CO2 (R05636, EC 2.2.1.7). Catalysed by 1-deoxy-D-xylulose-5-phosphate synthase: dxs (Dmul_21900).
(2) 1-Deoxy-D-xylulose 5-phosphate <=> 2-C-Methyl-D-erythritol 4-phosphate. 2-C-Methyl-D-erythritol 4-phosphate + NADP+ <=> 1-Deoxy-D-xylulose 5-phosphate + NADPH + H+ (R05688, EC 1.1.1.267). Catalysed by 1-deoxy-D-xylulose-5-phosphate reductoisomerase: dxr (Dmul_12650).
(3) 2-C-Methyl-D-erythritol 4-phosphate <=> 4-(Cytidine 5'-diphospho)-2-C-methyl-D-erythritol. 2-C-Methyl-D-erythritol 4-phosphate + CTP <=> 4-(Cytidine 5'-diphospho)-2-C-methyl-D-erythritol + Diphosphate (R05633, EC 2.7.7.60). Catalysed by 2-C-methyl-D-erythritol 4-phosphate cytidylyltransferase: ispD (Dmul_23970).
(4) 4-(Cytidine 5'-diphospho)-2-C-methyl-D-erythritol <=> 2-Phospho-4-(cytidine 5'-diphospho)-2-C-methyl-D-erythritol. 4-(Cytidine 5'-diphospho)-2-C-methyl-D-erythritol + ATP <=> 2-Phospho-4-(cytidine 5'-diphospho)-2-C-methyl-D-erythritol + ADP (R05634, EC 2.7.1.148). Catalysed by 4-diphosphocytidyl-2-C-methyl-D-erythritol kinase: ispE (Dmul_27540).
(5) 2-Phospho-4-(cytidine 5'-diphospho)-2-C-methyl-D-erythritol <=> 2-C-Methyl-D-erythritol 2,4-cyclodiphosphate. 2-Phospho-4-(cytidine 5'-diphospho)-2-C-methyl-D-erythritol <=> 2-C-Methyl-D-erythritol 2,4-cyclodiphosphate + CMP (R05637, EC 4.6.1.12). Catalysed by 2-C-methyl-D-erythritol 2,4-cyclodiphosphate synthase: ispF (Dmul_21720).
(6) 2-C-Methyl-D-erythritol 2,4-cyclodiphosphate <=> 1-Hydroxy-2-methyl-2-butenyl 4-diphosphate. 2-C-Methyl-D-erythritol 2,4-cyclodiphosphate + 2 Reduced ferredoxin <=> 1-Hydroxy-2-methyl-2-butenyl 4-diphosphate + H2O + 2 Oxidized ferredoxin (R08689, EC 1.17.7.1). Catalysed by (E)-4-hydroxy-3-methylbut-2-enyl-diphosphate synthase: ispG (Dmul_15400). Alternatively: 1-Hydroxy-2-methyl-2-butenyl 4-diphosphate + H2O + Oxidized flavodoxin <=> 2-C-Methyl-D-erythritol 2,4-cyclodiphosphate + Reduced flavodoxin (R10859, EC 1.17.7.3). Catalysed by (E)-4-hydroxy-3-methylbut-2-enyl-diphosphate synthase: ispG.
(7) 1-Hydroxy-2-methyl-2-butenyl 4-diphosphate <=> Isopentenyl diphosphate. Reaction R05884. No gene is listed for this step.
(8) Isopentenyl diphosphate <=> Dimethylallyl diphosphate. Reaction R01123. No gene is listed for this step.

[Siroheme biosynthesis, glutamyl-tRNA => siroheme (module M00846, partly present)]
(1) L-Glutamyl-tRNA(Glu) <=> (S)-4-Amino-5-oxopentanoate. Reaction R04109 (hemA), as in step 2 of module M00121.
(2) (S)-4-Amino-5-oxopentanoate <=> 5-Aminolevulinate. Reaction R02272 (hemL), as in step 3 of module M00121.
(3) 5-Aminolevulinate <=> Porphobilinogen. Reaction R00036 (hemB), as in step 4 of module M00121.
(4) Porphobilinogen <=> Hydroxymethylbilane. Reaction R00084 (hemC), as in step 5 of module M00121.
(5) Hydroxymethylbilane <=> Uroporphyrinogen III. Reaction R03165 (cobA), as in step 6 of module M00121.
(6) Uroporphyrinogen III <=> Precorrin 2. 2 S-Adenosyl-L-methionine + Uroporphyrinogen III <=> 2 S-Adenosyl-L-homocysteine + Precorrin 2 (R03194, EC 2.1.1.107). Catalysed by uroporphyrinogen III methyltransferase / synthase: cobA.
(7) Precorrin 2 <=> Sirohydrochlorin. Precorrin 2 + NAD+ <=> Sirohydrochlorin + NADH + H+ (R03947, EC 1.3.1.76). Catalysed by precorrin-2 dehydrogenase: Dmul_05890.
(8) Sirohydrochlorin <=> Siroheme. Reaction R02864. No gene is listed for this step.

[Ubiquinone biosynthesis, prokaryotes, chorismate (+ polyprenyl-PP) => ubiquinol (module M00117, partly present)]
(1) Chorismate <=> 4-Hydroxybenzoate. Reaction R01302. No gene is listed for this step.
(2) 4-Hydroxybenzoate + all-trans-Polyprenyl diphosphate <=> 4-Hydroxy-3-polyprenylbenzoate. all-trans-Polyprenyl diphosphate + 4-Hydroxybenzoate <=> 4-Hydroxy-3-polyprenylbenzoate + Diphosphate (R05000, EC 2.5.1.39). Catalysed by 4-hydroxybenzoate polyprenyltransferase: ubiA2 (Dmul_34380).
(3) 4-Hydroxy-3-polyprenylbenzoate <=> 2-Polyprenylphenol. 2-Polyprenylphenol + CO2 <=> 4-Hydroxy-3-polyprenylbenzoate (R04985, EC 4.1.1.98). Catalysed by 4-hydroxy-3-polyprenylbenzoate decarboxylase: Dmul_34360; flavin prenyltransferase: ubiX (Dmul_34370).
(4) 2-Polyprenylphenol <=> 2-Polyprenyl-6-hydroxyphenol. Reaction R08768. No gene is listed for this step.
(5) 2-Polyprenyl-6-hydroxyphenol <=> 2-Polyprenyl-6-methoxyphenol. 2-Polyprenyl-6-hydroxyphenol + S-Adenosyl-L-methionine <=> 2-Polyprenyl-6-methoxyphenol + S-Adenosyl-L-homocysteine (R08769, EC 2.1.1.222). Catalysed by 2-polyprenyl-6-hydroxyphenyl methylase / 3-demethylubiquinone-9 3-methyltransferase: ubiG (Dmul_25300).
(6) 2-Polyprenyl-6-methoxyphenol <=> 2-Methoxy-6-all-trans-polyprenyl-1,4-benzoquinol. Reaction R12658. No gene is listed for this step.
(7) 2-Methoxy-6-all-trans-polyprenyl-1,4-benzoquinol <=> 5-Methoxy-2-methyl-3-(all-trans-polyprenyl)benzene-1,4-diol. S-Adenosyl-L-methionine + 2-Methoxy-6-all-trans-polyprenyl-1,4-benzoquinol <=> S-Adenosyl-L-homocysteine + 5-Methoxy-2-methyl-3-(all-trans-polyprenyl)benzene-1,4-diol (R09737, EC 2.1.1.201). Catalysed by demethylmenaquinone methyltransferase / 2-methoxy-6-polyprenyl-1,4-benzoquinol methylase: ubiE1 (Dmul_25320), ubiE2 (Dmul_25560).
(8) 5-Methoxy-2-methyl-3-(all-trans-polyprenyl)benzene-1,4-diol <=> 3-Demethylubiquinol. Reaction R12067. No gene is listed for this step.
(9) 3-Demethylubiquinol <=> Ubiquinol. S-Adenosyl-L-methionine + 3-Demethylubiquinol <=> S-Adenosyl-L-homocysteine + Ubiquinol (R12657, EC 2.1.1.64). Catalysed by 2-polyprenyl-6-hydroxyphenyl methylase / 3-demethylubiquinone-9 3-methyltransferase: ubiG.

[Pantothenate biosynthesis, valine/L-aspartate => pantothenate (module M00119, partly present)]
(1) L-Valine <=> 3-Methyl-2-oxobutanoic acid. Reaction R01214 (ilvE1, ilvE2, dat), as in step 5 of module M00019.
(2) 3-Methyl-2-oxobutanoic acid <=> 2-Dehydropantoate. 5,10-Methylenetetrahydrofolate + 3-Methyl-2-oxobutanoic acid + H2O <=> Tetrahydrofolate + 2-Dehydropantoate (R01226, EC 2.1.2.11). Catalysed by 3-methyl-2-oxobutanoate hydroxymethyltransferase: panB (Dmul_30960).
(3) 2-Dehydropantoate <=> (R)-Pantoate. (R)-Pantoate + NADP+ <=> 2-Dehydropantoate + NADPH + H+ (R02472, EC 1.1.1.169). Catalysed by 2-dehydropantoate 2-reductase: Dmul_24870, apbA2 (Dmul_30950).
(4) New starting compound: L-Aspartate <=> beta-Alanine. L-Aspartate <=> beta-Alanine + CO2 (R00489, EC 4.1.1.15). Catalysed by glutamate decarboxylase: Dmul_12430.
(5) (R)-Pantoate + beta-Alanine <=> Pantothenate. ATP + (R)-Pantoate + beta-Alanine <=> AMP + Diphosphate + Pantothenate (R02473, EC 6.3.2.1). Catalysed by pantoate--beta-alanine ligase: panC (Dmul_18890).

[Ornithine-ammonia cycle (module M00978, partly present)]
(1) Ammonia <=> L-Glutamine. ATP + L-Glutamate + Ammonia <=> ADP + Orthophosphate + L-Glutamine (R00253, EC 6.3.1.2). Catalysed by glutamine synthetase: glnA (Dmul_38210).
(2) L-Glutamine <=> Carbamoyl phosphate. 2 ATP + L-Glutamine + HCO3- + H2O <=> 2 ADP + Orthophosphate + L-Glutamate + Carbamoyl phosphate (R00575, EC 6.3.5.5). Catalysed by carbamoyl-phosphate synthase large subunit: carB (Dmul_05580), carB (Dmul_15210); carbamoyl-phosphate synthase small subunit: carA (Dmul_05560).
(3) Carbamoyl phosphate <=> L-Citrulline. Carbamoyl phosphate + L-Ornithine <=> Orthophosphate + L-Citrulline (R01398, EC 2.1.3.3). Catalysed by ornithine carbamoyltransferase: argF (Dmul_35080).
(4) L-Citrulline <=> N-(L-Arginino)succinate. ATP + L-Citrulline + L-Aspartate <=> AMP + Diphosphate + N-(L-Arginino)succinate (R01954, EC 6.3.4.5). Catalysed by argininosuccinate synthase: argG (Dmul_23170).
(5) N-(L-Arginino)succinate <=> L-Arginine. N-(L-Arginino)succinate <=> Fumarate + L-Arginine (R01086, EC 4.3.2.1). Catalysed by argininosuccinate lyase: argH (Dmul_23160).
(6) L-Arginine <=> CO2 + Ammonia. Reaction R13308. No gene is listed for this step.

[Phenylalanine biosynthesis, chorismate => phenylpyruvate => phenylalanine (module M00024, partly present)]
(1) Chorismate <=> Prephenate (R01715, EC 5.4.99.5). Catalysed by chorismate mutase: aroH (Dmul_16640); chorismate mutase / prephenate dehydratase: pheA (Dmul_19780).
(2) Prephenate <=> Phenylpyruvate. Prephenate <=> Phenylpyruvate + H2O + CO2 (R01373, EC 4.2.1.51). Catalysed by chorismate mutase / prephenate dehydratase: pheA.
(3) Phenylpyruvate <=> L-Phenylalanine. L-Phenylalanine + 2-Oxoglutarate <=> Phenylpyruvate + L-Glutamate (R00694, EC 2.6.1.1, 2.6.1.9). Catalysed by aspartate aminotransferase: aspC1 (Dmul_19830); histidinol-phosphate aminotransferase: hisC; aspartate aminotransferase: aspC2 (Dmul_34880).

[C10-C20 isoprenoid biosynthesis, bacteria (module M00364, partly present)]
(1) Dimethylallyl diphosphate + Isopentenyl diphosphate <=> Geranyl diphosphate. Dimethylallyl diphosphate + Isopentenyl diphosphate <=> Diphosphate + Geranyl diphosphate (R01658, EC 2.5.1.1). Catalysed by geranylgeranyl diphosphate synthase, type II: ispA (Dmul_10410).
(2) Geranyl diphosphate + Isopentenyl diphosphate <=> trans,trans-Farnesyl diphosphate. Geranyl diphosphate + Isopentenyl diphosphate <=> Diphosphate + trans,trans-Farnesyl diphosphate (R02003, EC 2.5.1.10). Catalysed by geranylgeranyl diphosphate synthase, type II: ispA.
(3) trans,trans-Farnesyl diphosphate + Isopentenyl diphosphate <=> Geranylgeranyl diphosphate. trans,trans-Farnesyl diphosphate + Isopentenyl diphosphate <=> Diphosphate + Geranylgeranyl diphosphate (R02061, EC 2.5.1.29). Catalysed by geranylgeranyl diphosphate synthase, type II: ispA.

[Further reactions]
- 3-Oxo-OPC8-CoA <=> OPC6-CoA. OPC6-CoA + Acetyl-CoA <=> CoA + 3-Oxo-OPC8-CoA (R07891, EC 2.3.1.16). Catalysed by acetyl-CoA acyltransferase: fadA (Dmul_09210).
- 3-Oxo-OPC6-CoA <=> OPC4-CoA. OPC4-CoA + Acetyl-CoA <=> CoA + 3-Oxo-OPC6-CoA (R07895, EC 2.3.1.16). Catalysed by acetyl-CoA acyltransferase: fadA.
- 3-Oxo-OPC4-CoA <=> (+)-7-Isojasmonic acid CoA. (+)-7-Isojasmonic acid CoA + Acetyl-CoA <=> CoA + 3-Oxo-OPC4-CoA (R07899, EC 2.3.1.16). Catalysed by acetyl-CoA acyltransferase: fadA.
- 2-Methyl-6-phytylquinol <=> 2,3-Dimethyl-5-phytylquinol. 2-Methyl-6-phytylquinol + S-Adenosyl-L-methionine <=> 2,3-Dimethyl-5-phytylquinol + S-Adenosyl-L-homocysteine (R07501, EC 2.1.1.295). Catalysed by MPBQ/MSBQ methyltransferase: Dmul_17470.
- 6-Geranylgeranyl-2-methylbenzene-1,4-diol <=> 6-Geranylgeranyl-2,3-dimethylbenzene-1,4-diol. S-Adenosyl-L-methionine + 6-Geranylgeranyl-2-methylbenzene-1,4-diol <=> S-Adenosyl-L-homocysteine + 6-Geranylgeranyl-2,3-dimethylbenzene-1,4-diol (R10710, EC 2.1.1.295). Catalysed by MPBQ/MSBQ methyltransferase: Dmul_17470.
- Acetyl-CoA <=> Acetoacetyl-CoA. 2 Acetyl-CoA <=> CoA + Acetoacetyl-CoA (R00238, EC 2.3.1.16, 2.3.1.9). Catalysed by acetyl-CoA C-acetyltransferase: atoB1 (Dmul_00850), thlA (Dmul_03570), atoB2 (Dmul_11540), Dmul_24650, Dmul_24750, Dmul_24960, thlA (Dmul_30450); acetyl-CoA acyltransferase: fadA.
- trans-Anhydromevalonate 5-phosphate <=> Isopentenyl phosphate. trans-Anhydromevalonate 5-phosphate <=> Isopentenyl phosphate + CO2 (R12895, EC 4.1.1.126). Catalysed by flavin prenyltransferase: ubiX.
- 2-Phosphoglycolate <=> Glycolate. 2-Phosphoglycolate + H2O <=> Glycolate + Orthophosphate (R01334, EC 3.1.3.18). Catalysed by phosphoglycolate phosphatase: Dmul_00130.
- Glycolate + Oxygen <=> Glyoxylate + Hydrogen peroxide (R00475, EC 1.1.3.15). Catalysed by glycolate dehydrogenase FAD-linked subunit: ldhA (Dmul_17500); glycolate dehydrogenase iron-sulfur subunit: ldhB (Dmul_17490).
- Hydrogen peroxide <=> Oxygen. 2 Hydrogen peroxide <=> Oxygen + 2 H2O (R00009, EC 1.11.1.6). Catalysed by catalase: katA (Dmul_35920).
- Glyoxylate + L-Glutamate <=> 2-Oxoglutarate + Glycine. Glycine + 2-Oxoglutarate <=> Glyoxylate + L-Glutamate (R00372, EC 2.6.1.-). Catalysed by 2-aminoadipate transaminase: Dmul_18770.
- Glycine <=> L-Serine. 5,10-Methylenetetrahydrofolate + Glycine + H2O <=> Tetrahydrofolate + L-Serine (R00945, EC 2.1.2.1). Catalysed by glycine hydroxymethyltransferase: glyA (Dmul_15510).
- Glycine <=> Ammonia. Glycine + Tetrahydrofolate + NAD+ <=> 5,10-Methylenetetrahydrofolate + Ammonia + CO2 + NADH + H+ (R01221, EC 1.4.1.27). Catalysed by glycine cleavage system P protein (glycine dehydrogenase) subunit 1: gcvPA (Dmul_38430); glycine cleavage system P protein (glycine dehydrogenase) subunit 2: gcvPB (Dmul_38440); dihydrolipoyl dehydrogenase: lpdA1 (Dmul_20930), lpdA2 (Dmul_34830); glycine cleavage system T protein (aminomethyltransferase): gcvT (Dmul_38410); glycine cleavage system H protein: gcvH (Dmul_38420).
- 1,4-Dihydroxy-2-naphthoate + all-trans-Polyprenyl diphosphate <=> Demethylmenaquinol. all-trans-Polyprenyl diphosphate + 1,4-Dihydroxy-2-naphthoate <=> Demethylmenaquinol + Diphosphate + CO2 (R10757, EC 2.5.1.74). Catalysed by 1,4-dihydroxy-2-naphthoate polyprenyltransferase: Dmul_36220.
- Demethylmenaquinol <=> Menaquinol. Demethylmenaquinol + S-Adenosyl-L-methionine <=> Menaquinol + S-Adenosyl-L-homocysteine (R09736, EC 2.1.1.163). Catalysed by demethylmenaquinone methyltransferase / 2-methoxy-6-polyprenyl-1,4-benzoquinol methylase: ubiE1, ubiE2.
- D-Fructose 6-phosphate <=> D-Mannose 6-phosphate. D-Mannose 6-phosphate <=> D-Fructose 6-phosphate (R00772, EC 5.3.1.8). Catalysed by mannose-6-phosphate isomerase: manA (Dmul_21610); mannose-1-phosphate guanylyltransferase / mannose-6-phosphate isomerase: manC (Dmul_27030).
- D-Mannose 6-phosphate <=> D-Mannose 1-phosphate (R01818, EC 5.4.2.8). Catalysed by phosphomannomutase / phosphoglucomutase: algC (Dmul_39060).
- D-Mannose 1-phosphate <=> GDP-mannose. GTP + D-Mannose 1-phosphate <=> Diphosphate + GDP-mannose (R00885, EC 2.7.7.13). Catalysed by mannose-1-phosphate guanylyltransferase / mannose-6-phosphate isomerase: manC.
- Anthraniloyl-CoA <=> 2-Methylquinolin-4-ol. Anthraniloyl-CoA + 2 Malonyl-CoA <=> 2-Methylquinolin-4-ol + 3 CO2 + 3 CoA (R12049, EC 2.3.1.-). Catalysed by acyl carrier protein: acp (Dmul_13460), Dmul_19350, Dmul_23580, acpP (Dmul_28070).
- Indoleglycerol phosphate <=> Indole. Indoleglycerol phosphate <=> Indole + D-Glyceraldehyde 3-phosphate (R02340, EC 4.2.1.20). Catalysed by tryptophan synthase alpha chain: trpA; tryptophan synthase beta chain: trpB2; tryptophan synthase beta chain: trpB1.
- L-Methionine <=> S-Adenosyl-L-methionine. Orthophosphate + Diphosphate + S-Adenosyl-L-methionine <=> ATP + L-Methionine + H2O (R00177, EC 2.5.1.6). Catalysed by S-adenosylmethionine synthetase: mat (Dmul_03250), metK (Dmul_18880).
